One subsystem of CHCC4895 (Chrats-Melkonian/mi_cheese), a genome-scale metabolic model of an organism or community that the file does not name: 3 reactions and 2 genes.
The model file names no subsystems; reactions are grouped by the subsystem or pathway that their identifiers have in BiGG, VMH, KEGG or MetaCyc, so a group may be only a fragment of its pathway.

1. Beta-glucoside kinase
   ATP + H2O + Cellobiose => ADP + D-Glucose 6-phosphate + D-Glucose + H+  (cytosol)
   Genes: CHCC4895_ID_5_12

2. Maltose 6  phosphate glucosidase, EC 3.2.1.122
   H2O + Maltose 6'-phosphate => D-Glucose 6-phosphate + D-Glucose  (cytosol)

3. Alpha glucosidase, EC 3.2.1.20
   H2O + Maltose => 2 D-Glucose  (cytosol)
   Genes: CHCC4895_ID_37_40

Subsystem: Starch and sucrose metabolism